Path2Models BMID000000142111: Streptomycin biosynthesis
Organism: Mycoplasma hyopneumoniae (strain 168)
2 reactions and 3 genes.
The model assigns no subsystems; reactions are grouped by the KEGG pathway of their KEGG reaction, so a group may be only a fragment of its pathway. Arrows are two-way because the pipeline did not curate directions.

1. ATP:D-glucose 6-phosphotransferase (MNXR2720_i), EC 2.7.1.1, 2.7.1.2
   H(+) + beta-D-glucose 6-phosphate(2-) + ADP ⇌ ATP + D-glucopyranose  (intracellular)
   Genes: MHP168_526
   KEGG R00299

2. myo-Inositol:NAD+ 2-oxidoreductase (MNXR3109_i), EC 1.1.1.18
   H(+) + NADH(2-) + 2,4,6/3,5-pentahydroxycyclohexanone ⇌ myo-inositol + NAD(+)  (intracellular)
   Genes: MHP168_247 or MHP168_253
   KEGG R01183

Genes: MHP168_526, MHP168_247, MHP168_253